One subsystem of AGORA2 Bacteroides vulgatus ERR2221267, a genome-scale metabolic model of Bacteroides vulgatus ERR2221267, version 2.01: 8 reactions and 4 genes.

1. N-acetylglutamate synthase, EC 2.3.1.1
   Acetyl-CoA + L-glutamate -> N-acetyl-L-glutamate(2-) + CoA + H+  (cytosol)
   MetaNetX MNXR30582

2. Acetylornithine deacetylase, reversible, EC 3.5.1.14, 3.5.1.16
   N(2)-acetyl-L-ornithine + H2O <-> Acetate + Ornithine  (cytosol)
   Genes: ERR2221267.contigs.RAST.CDS.875
   MetaNetX MNXR30607

3. ornithine carbamoyltransferase, EC 2.1.3.3
   Carbamoyl phosphate + Ornithine <-> L-citrulline + H+ + phosphate  (cytosol)
   Genes: ERR2221267.contigs.RAST.CDS.4041
   MetaNetX MNXR51003

4. Ornithine Decarboxylase, EC 4.1.1.17
   H+ + Ornithine -> CO2 + Putrescine  (cytosol)
   Rhea 22967; KEGG R00670; MetaNetX MNXR102209

5. Spermidine Synthase, EC 2.5.1.16
   S-Adenosylmethioninamine + Putrescine -> 5-Methylthioadenosine + H+ + Spermidine  (cytosol)
   KEGG R01920; MetaNetX MNXR95860

6. N-acetyl-g-glutamyl-phosphate reductase, EC 1.2.1.38
   2-acetamido-5-oxopentanoate + NADP+ + phosphate <-> N-acetyl-L-gamma-glutamyl phosphate(3-) + H+ + NADPH  (cytosol)
   Genes: ERR2221267.contigs.RAST.CDS.582
   MetaNetX MNXR571

7. Arginase, EC 3.5.3.1
   L-arginine + H2O -> Ornithine + Urea  (cytosol)
   Genes: ERR2221267.contigs.RAST.CDS.1070
   Rhea 20572; KEGG R00551; MetaNetX MNXR95945

8. L-Glutamate 5-Semialdehyde Dehydratase (Spontaneous)
   L-Glutamate 5-semialdehyde -> 1-Pyrroline-5-carboxylate + H2O + H+  (cytosol)
   Rhea 28237; KEGG R03314; MetaNetX MNXR99897

Genes: ERR2221267.contigs.RAST.CDS.875, ERR2221267.contigs.RAST.CDS.582, ERR2221267.contigs.RAST.CDS.1070, ERR2221267.contigs.RAST.CDS.4041

Subsystem: Urea cycle